One subsystem of SRR9222419.asm1 (Gibbons-Lab/2021_microbiome_course_data), a genome-scale metabolic model of an organism or community that the file does not name: 43 reactions and 49 genes.
The model file names no subsystems; reactions are grouped by the subsystem or pathway that their identifiers have in BiGG, VMH, KEGG or MetaCyc, so a group may be only a fragment of its pathway.

reaction | equation | compartment | EC | gene rule | PMID
3-hydroxyacyl-[acyl-carrier-protein] dehydratase (n-C8:0) | (R)-3-Hydroxyoctanoyl-[acyl-carrier protein] => H2O + Trans-Oct-2-enoyl-[acyl-carrier protein] | cytosol | 2.3.1.-, 2.3.1.85, 2.3.1.86, 4.2.1.58, 4.2.1.59, 4.2.1.61 | k141_411_15 or k141_432_233 | -
Enoyl-[acyl-carrier-protein] reductase (NADH) (n-C8:0) | H+ + NADH + Trans-Oct-2-enoyl-[acyl-carrier protein] => NAD+ + Octanoyl-ACP (n-C8:0ACP) | cytosol | 2.3.1.- | k141_432_229 | -
Fatty-acyl-ACP hydrolase | H2O + Octanoyl-ACP (n-C8:0ACP) => Acyl carrier protein + H+ + Octanoate (n-C8:0) | cytosol | 3.1.2.21 | - | -
Acyl-[acyl-carrier-protein] synthetase  (n-C14:1) | Acyl carrier protein + ATP + Tetradecenoate (n-C14:1) => AMP + Diphosphate + Cis-tetradec-7-enoyl-[acyl-carrier protein] (n-C14:1) | cytosol | 6.2.1.20 | k141_103_26 or k141_390_12 or k141_46_52 or (k141_409_14 and k141_46_52) | -
Acyl-[acyl-carrier-protein] synthetase  (n-C16:1) | Acyl carrier protein + ATP + Hexadecenoate (n-C16:1) => AMP + Cis-hexadec-9-enoyl-[acyl-carrier protein] (n-C16:1) + Diphosphate | cytosol | - | k141_103_26 or k141_390_12 or k141_46_52 or (k141_409_14 and k141_46_52) | -
Acyl-[acyl-carrier-protein] synthetase  (n-C12:0) | Acyl carrier protein + ATP + Dodecanoate (n-C12:0) => AMP + Dodecanoyl-ACP (n-C12:0ACP) + Diphosphate | cytosol | 6.2.1. | k141_103_26 or k141_390_12 or k141_46_52 or (k141_409_14 and k141_46_52) | -
Acyl-[acyl-carrier-protein] synthetase  (n-C8:0) | Acyl carrier protein + ATP + Octanoate (n-C8:0) => AMP + Octanoyl-ACP (n-C8:0ACP) + Diphosphate | cytosol | 6.2.1. | k141_103_26 or k141_390_12 or k141_46_52 or (k141_409_14 and k141_46_52) | -
D-alanine-D-alanine ligase (reversible) | 2 D-Alanine + ATP <=> ADP + D-Alanyl-D-alanine + H+ + Phosphate | cytosol | 6.3.2.4 | k141_123_4 or k141_282_104 or k141_432_84 | -
UDP-N-acetylmuramoyl-L-alanyl-D-glutamyl-meso-2,6-diaminopimeloyl-D-alanyl-D-alanine synthetase | D-Alanyl-D-alanine + ATP + UDP-N-acetylmuramoyl-L-alanyl-D-gamma-glutamyl-meso-2,6-diaminopimelate => ADP + H+ + Phosphate + UDP-N-acetylmuramoyl-L-alanyl-D-glutamyl-meso-2,6-diaminopimeloyl-D-alanyl-D-alanine | cytosol | 6.3.2.10 | k141_123_35 or k141_432_82 | -
Phospho-N-acetylmuramoyl-pentapeptide-transferase (meso-2,6-diaminopimelate) | Undecaprenyl phosphate + UDP-N-acetylmuramoyl-L-alanyl-D-glutamyl-meso-2,6-diaminopimeloyl-D-alanyl-D-alanine => Undecaprenyl-diphospho-N-acetylmuramoyl-L-alanyl-D-glutamyl-meso-2,6-diaminopimeloyl-D-alanyl-D-alanine + UMP | cytosol | 2.7.8.13 | k141_269_9 or k141_87_63 | -
UDP-N-acetylglucosamine-N-acetylmuramyl-(pentapeptide)pyrophosphoryl-undecaprenol N-acetylglucosamine transferase | UDP-N-acetyl-D-glucosamine + Undecaprenyl-diphospho-N-acetylmuramoyl-L-alanyl-D-glutamyl-meso-2,6-diaminopimeloyl-D-alanyl-D-alanine => H+ + Undecaprenyl-diphospho-N-acetylmuramoyl-(N-acetylglucosamine)-L-ala-D-glu-meso-2,6-diaminopimeloyl-D-ala-D-ala + UDP | cytosol | 2.4.1.227 | k141_196_160 or k141_269_6 or k141_87_66 | -
Fatty-acid-CoA ligase (decanoate transport via vectoral Co-A coupling) | ATP [cytosol] + CoA [cytosol] + Decanoate (n-C10:0) [periplasm] + H+ [periplasm] => AMP [cytosol] + Decanoyl-CoA (n-C10:0CoA) [cytosol] + H+ [cytosol] + Diphosphate [cytosol] | several | - | k141_327_5 or k141_377_10 or k141_409_14 or k141_7_3 | -
Fatty-acid-CoA thioesterase (decanoate) | Decanoyl-CoA (n-C10:0CoA) + H2O => CoA + Decanoate (n-C10:0) + H+ | cytosol | 3.1.2.2 | - | -
Fatty-acid-CoA ligase (dodecanoate transport via vectoral Co-A coupling) | ATP [cytosol] + CoA [cytosol] + Dodecanoate (n-C12:0) [periplasm] + H+ [periplasm] => AMP [cytosol] + Dodecanoyl-CoA (n-C12:0CoA) [cytosol] + H+ [cytosol] + Diphosphate [cytosol] | several | - | k141_327_5 or k141_377_10 or k141_409_14 or k141_7_3 | -
Fatty-acid-CoA thioesterase (dodecanoate) | Dodecanoyl-CoA (n-C12:0CoA) + H2O => CoA + Dodecanoate (n-C12:0) + H+ | cytosol | 3.1.2.2 | - | -
Fatty-acid-CoA ligase (tetradecanoate transport via vectoral Co-A coupling) | ATP [cytosol] + CoA [cytosol] + H+ [periplasm] + Tetradecanoate (n-C14:0) [periplasm] => AMP [cytosol] + H+ [cytosol] + Diphosphate [cytosol] + Tetradecanoyl-CoA (n-C14:0CoA) [cytosol] | several | - | k141_327_5 or k141_377_10 or k141_409_14 or k141_7_3 | -
Fatty-acid-CoA thioesterase (tetradecanoate) | H2O + Tetradecanoyl-CoA (n-C14:0CoA) => CoA + H+ + Tetradecanoate (n-C14:0) | cytosol | 3.1.2.2 | - | -
Fatty-acid-CoA ligase (tetradecenoate transport via vectoral Co-A coupling) | ATP [cytosol] + CoA [cytosol] + H+ [periplasm] + Tetradecenoate (n-C14:1) [periplasm] => AMP [cytosol] + H+ [cytosol] + Diphosphate [cytosol] + Tetradecenoyl-CoA (n-C14:1CoA) [cytosol] | several | - | k141_327_5 or k141_377_10 or k141_409_14 or k141_7_3 | -
Fatty-acid-CoA thioesterase (tetradecenoate) | H2O + Tetradecenoyl-CoA (n-C14:1CoA) => CoA + H+ + Tetradecenoate (n-C14:1) | cytosol | - | - | -
Fatty-acid-CoA ligase (hexadecanoate transport via vectoral Co-A coupling) | ATP [cytosol] + CoA [cytosol] + H+ [periplasm] + Hexadecanoate (n-C16:0) [periplasm] => AMP [cytosol] + H+ [cytosol] + Palmitoyl-CoA (n-C16:0CoA) [cytosol] + Diphosphate [cytosol] | several | - | k141_327_5 or k141_377_10 or k141_409_14 or k141_7_3 | -
Fatty-acid-CoA thioesterase (hexadecanoate) | H2O + Palmitoyl-CoA (n-C16:0CoA) => CoA + H+ + Hexadecanoate (n-C16:0) | cytosol | 3.1.2.2, 3.1.2.22 | - | -
Fatty-acid-CoA ligase (hexadecenoate transport via vectoral Co-A coupling) | ATP [cytosol] + CoA [cytosol] + H+ [periplasm] + Hexadecenoate (n-C16:1) [periplasm] => AMP [cytosol] + H+ [cytosol] + Hexadecenoyl-CoA (n-C16:1CoA) [cytosol] + Diphosphate [cytosol] | several | - | k141_327_5 or k141_377_10 or k141_409_14 or k141_7_3 | -
Fatty-acid-CoA thioesterase (hexadecenoate) | H2O + Hexadecenoyl-CoA (n-C16:1CoA) => CoA + H+ + Hexadecenoate (n-C16:1) | cytosol | - | - | -
Fatty-acid-CoA ligase (octadecanoate transport via vectoral Co-A coupling) | ATP [cytosol] + CoA [cytosol] + H+ [periplasm] + Octadecanoate (n-C18:0) [periplasm] => AMP [cytosol] + H+ [cytosol] + Diphosphate [cytosol] + Stearoyl-CoA (n-C18:0CoA) [cytosol] | several | - | k141_327_5 or k141_377_10 or k141_409_14 or k141_7_3 | -
Fatty-acid-CoA ligase (octadecenoate transport via vectoral Co-A coupling) | ATP [cytosol] + CoA [cytosol] + H+ [periplasm] + Octadecenoate (n-C18:1) [periplasm] => AMP [cytosol] + H+ [cytosol] + Octadecenoyl-CoA (n-C18:1CoA) [cytosol] + Diphosphate [cytosol] | several | - | k141_327_5 or k141_377_10 or k141_409_14 or k141_7_3 | -
Fatty-acid-CoA thioesterase (octadecenoate) | H2O + Octadecenoyl-CoA (n-C18:1CoA) => CoA + H+ + Octadecenoate (n-C18:1) | cytosol | - | - | -
Fatty-acid-CoA ligase (hexanoate transport via vectoral Co-A coupling) | ATP [cytosol] + CoA [cytosol] + H+ [periplasm] + Hexanoate (n-C6:0) [periplasm] => AMP [cytosol] + H+ [cytosol] + Hexanoyl-CoA (n-C6:0CoA) [cytosol] + Diphosphate [cytosol] | several | - | k141_327_5 or k141_377_10 or k141_409_14 or k141_7_3 | -
Fatty-acid-CoA ligase (octanoate transport via vectoral Co-A coupling) | ATP [cytosol] + CoA [cytosol] + H+ [periplasm] + Octanoate (n-C8:0) [periplasm] => AMP [cytosol] + H+ [cytosol] + Octanoyl-CoA (n-C8:0CoA) [cytosol] + Diphosphate [cytosol] | several | - | k141_327_5 or k141_377_10 or k141_409_14 or k141_7_3 | -
Glucosamine-1-phosphate N-acetyltransferase | Acetyl-CoA + D-Glucosamine 1-phosphate => N-Acetyl-D-glucosamine 1-phosphate + CoA + H+ | cytosol | 2.3.1.157, 2.3.1.4 | k141_186_70 | -
UDP-N-acetylglucosamine diphosphorylase | N-Acetyl-D-glucosamine 1-phosphate + H+ + UTP => Diphosphate + UDP-N-acetyl-D-glucosamine | cytosol | 2.7.7.23 | k141_186_70 | -
UDP-N-acetylglucosamine 1-carboxyvinyltransferase | Phosphoenolpyruvate + UDP-N-acetyl-D-glucosamine => Phosphate + UDP-N-acetyl-3-O-(1-carboxyvinyl)-D-glucosamine | cytosol | 2.5.1.7 | k141_386_42 | -
UDP-N-acetylenolpyruvoylglucosamine reductase | H+ + NADPH + UDP-N-acetyl-3-O-(1-carboxyvinyl)-D-glucosamine => NADP+ + UDP-N-acetylmuramate | cytosol | 1.3.1.98 | k141_444_1 or k141_87_67 | -
UDP-N-acetylmuramoyl-L-alanine synthetase | L-Alanine + ATP + UDP-N-acetylmuramate => ADP + H+ + Phosphate + UDP-N-acetylmuramoyl-L-alanine | cytosol | 6.3.2.8 | k141_269_5 or k141_452_76 | -
UDP-N-acetylmuramoyl-L-alanyl-D-glutamate synthetase | ATP + D-Glutamate + UDP-N-acetylmuramoyl-L-alanine => ADP + H+ + Phosphate + UDP-N-acetylmuramoyl-L-alanyl-D-glutamate | cytosol | 6.3.2.9 | k141_269_8 or k141_87_64 | -
UDP-N-acetylmuramoyl-L-alanyl-D-glutamyl-meso-2,6-diaminopimelate synthetase | Meso-2,6-Diaminoheptanedioate + ATP + UDP-N-acetylmuramoyl-L-alanyl-D-glutamate => ADP + H+ + Phosphate + UDP-N-acetylmuramoyl-L-alanyl-D-gamma-glutamyl-meso-2,6-diaminopimelate | cytosol | 6.3.2.13 | k141_269_10 or k141_45_2 | -
UTP-glucose-1-phosphate uridylyltransferase (irreversible) | D-Glucose 1-phosphate + H+ + UTP => Diphosphate + UDPglucose | cytosol | 2.7.7.64, 2.7.7.9 | k141_236_40 or k141_386_100 or k141_88_12 or (k141_386_100 and k141_88_12) | -
Glutamine-fructose-6-phosphate transaminase | D-Fructose 6-phosphate + L-Glutamine => D-Glucosamine 6-phosphate + L-Glutamate | cytosol | 2.6.1.16 | k141_194_2 or k141_432_69 | -
Phosphoglucosamine mutase | D-Glucosamine 1-phosphate <=> D-Glucosamine 6-phosphate | cytosol | 5.4.2.10 | k141_196_12 or k141_432_68 | -
Glutamate racemase | D-Glutamate <=> L-Glutamate | cytosol | 5.1.1.3 | k141_282_85 or k141_407_17 | -
Mannose-1-phosphate guanylyltransferase (GDP) | GDP + H+ + D-Mannose 1-phosphate => GDP-D-mannose + Phosphate | cytosol | 2.7.7.22 | k141_137_18 or k141_158_16 or k141_196_102 or k141_236_42 or k141_321_40 | -
Myo-inositol 1-phosphatase | H2O + 1D-myo-Inositol 1-phosphate => Myo-Inositol + Phosphate | cytosol | 3.1.3.25 | k141_446_7 or k141_56_82 | -
Undecaprenyl-diphosphatase | H2O + Undecaprenyl diphosphate => H+ + Phosphate + Undecaprenyl phosphate | cytosol | - | k141_186_8 or k141_232_97 or k141_359_8 | -
Undecaprenyl-diphosphatase (periplasm) | H2O + Undecaprenyl diphosphate => H+ + Phosphate + Undecaprenyl phosphate | extracellular space | - | k141_186_8 or k141_359_8 | -

Subsystem: Cell Envelope Biosynthesis